nucleoside and nucleotide degradation (archaea) in Enterobacter hormaechei
Subsystem of Enterobacter-Hormaechei (paromita98/RECONSTRUCTION-OF-GENOME-SCALE-METABOLIC-MODEL), a genome-scale metabolic model of Enterobacter hormaechei. It holds 16 reactions and 4 genes.

reaction | equation | compartment | EC | gene rule | PMID
rxn00018_c0: 3-phospho-D-glycerate carboxy-lyase (dimerizing; D-ribulose-1,5-bisphosphate-forming) | H2O + CO2 + D-Ribulose 1,5-bisphosphate -> 2 H+ + 2 3-Phosphoglycerate | cytosol | 4.1.1.39 | - | -
rxn01138_c0: Adenosine:phosphate alpha-D-ribosyltransferase | Phosphate + Adenosine <-> Adenine + Ribose 1-phosphate | cytosol | 2.4.2.1 | NZ_CP035385_1_3541166_3540438 or NZ_CP035385_1_622568_623284 | -
rxn01859_c0: Deoxyadenosine:orthophosphate ribosyltransferase | Phosphate + Deoxyadenosine <-> Adenine + deoxyribose-1-phosphate | cytosol | 2.4.2.1 | NZ_CP035385_1_3541166_3540438 or NZ_CP035385_1_622568_623284 | -
rxn01446_c0: Deoxyguanosine:orthophosphate ribosyltransferase | Phosphate + Deoxyguanosine <-> Guanine + deoxyribose-1-phosphate | cytosol | 2.4.2.1 | NZ_CP035385_1_3541166_3540438 or NZ_CP035385_1_619858_621162 or NZ_CP035385_1_622568_623284 | -
rxn01548_c0: guanosine:phosphate alpha-D-ribosyltransferase | Phosphate + Guanosine <-> Ribose 1-phosphate + Guanine | cytosol | 2.4.2.1 | NZ_CP035385_1_3541166_3540438 or NZ_CP035385_1_622568_623284 | -
rxn01358_c0: inosine:phosphate alpha-D-ribosyltransferase | Phosphate + Inosine <-> Ribose 1-phosphate + HYXN | cytosol | 2.4.2.1 | NZ_CP035385_1_3541166_3540438 or NZ_CP035385_1_622568_623284 | -
rxn01985_c0: Deoxyinosine:orthophosphate ribosyltransferase | Phosphate + Deoxyinosine <-> HYXN + deoxyribose-1-phosphate | cytosol | 2.4.2.1 | NZ_CP035385_1_3541166_3540438 or NZ_CP035385_1_619858_621162 or NZ_CP035385_1_622568_623284 | -
rxn01799_c0: deoxyuridine:orthophosphate 2-deoxy-D-ribosyltransferase | Phosphate + Deoxyuridine <-> Uracil + deoxyribose-1-phosphate | cytosol | 2.4.2.1 | NZ_CP035385_1_3541166_3540438 or NZ_CP035385_1_619858_621162 or NZ_CP035385_1_622568_623284 | -
rxn01366_c0: Uridine:phosphate alpha-D-ribosyltransferase | Phosphate + Uridine <-> Uracil + Ribose 1-phosphate | cytosol | 2.4.2.3, 2.4.2.2 | NZ_CP035385_1_208290_209048 | -
rxn01684_c0: purine-nucleoside:phosphate ribosyltransferase | Phosphate + Nebularine <-> Ribose 1-phosphate + Purine | cytosol | 2.4.2.1 | NZ_CP035385_1_3541166_3540438 or NZ_CP035385_1_622568_623284 | -
rxn11757_c0: 5-fluorouridine:phosphate alpha-D-ribosyltransferase | Ribose 1-phosphate + 5-FU <-> Phosphate + 5-Fluorouridine | cytosol | 2.4.2.2, 2.4.2.3 | - | -
rxn41476_c0: D-ribose-1-phosphate 5-kinase (ADP) | ADP + Ribose 1-phosphate -> AMP + Ribose 1,5-bisphosphate | cytosol | 2.7.1.212 | - | -
rxn01646_c0: N-Ribosylnicotinamide:orthophosphate ribosyltransferase | Phosphate + N-Ribosylnicotinamide -> H+ + Ribose 1-phosphate + Nicotinamide | cytosol | 2.4.2.1 | NZ_CP035385_1_3541166_3540438 or NZ_CP035385_1_622568_623284 | -
rxn01647_c0: Nicotinate D-ribonucleoside:orthophosphate ribosyltransferase | Phosphate + Nicotinate D-ribonucleoside -> H+ + Ribose 1-phosphate + Niacin | cytosol | 2.4.2.1 | NZ_CP035385_1_3541166_3540438 or NZ_CP035385_1_622568_623284 | -
rxn01649_c0: Xanthosine:orthophosphate ribosyltransferase | Phosphate + Xanthosine -> Ribose 1-phosphate + XAN | cytosol | 2.4.2.1 | NZ_CP035385_1_3541166_3540438 or NZ_CP035385_1_622568_623284 | -
rxn02251_c0: D-Ribulose 1,5-bisphosphate oxygenase | O2 + D-Ribulose 1,5-bisphosphate -> 2 H+ + 3-Phosphoglycerate + 2-Phosphoglycolate | cytosol | 4.1.1.39 | - | -